One subsystem of IAI1 (PaulineGHG/aucomana), a genome-scale metabolic model of an organism or community that the file does not name: 4 reactions and 4 genes.

- S-adenosyl-L-methionine + (8S)-8-amino-7-oxononanoate <-> S-adenosyl-4-methylsulfanyl-2-oxobutanoate + (7R,8S)-diaminononanoate in the cytosol. 7,8-diaminopelargonic acid synthase, PLP-dependent, encoded by ECIAI1_0809.
- (7R,8S)-diaminononanoate + CO2 + ATP -> dethiobiotin + phosphate + ADP + 3 H+ in the cytosol. dethiobiotin synthetase, encoded by (ECIAI1_1643) or (ECIAI1_0813).
- S-adenosyl-L-methionine + a sulfurated + dethiobiotin + 2 a reduced [2Fe-2S] ferredoxin + H+ -> an unsulfurated + 4,5-secobiotin + 5'-deoxyadenosine + L-methionine + 2 an oxidized [2Fe-2S] ferredoxin in the cytosol. biotin synthase, encoded by ECIAI1_0810.
- S-adenosyl-L-methionine + 4,5-secobiotin -> biotin + 5'-deoxyadenosine + L-methionine + H+ in the cytosol. biotin synthase, encoded by ECIAI1_0810.

Subsystem: biotin biosynthesis from 8-amino-7-oxononanoate I